Path2Models BMID000000142729: Thiamine metabolism
Organism: Mycobacterium canettii CIPT 140070008
9 reactions and 9 genes.
The model assigns no subsystems; reactions are grouped by the KEGG pathway of their KEGG reaction, so a group may be only a fragment of its pathway. Arrows are two-way because the pipeline did not curate directions.

reaction | equation | compartment | EC | gene rule | PMID
glycine oxidase | 2-iminoacetate <-> glycine | intracellular | 1.4.3.19 | BN43_10448 | -
L-cysteine:[ThiI] sulfurtransferase | L-cysteine zwitterion + [Enzyme]-cysteine <-> L-alanine zwitterion + [Enzyme]-S-sulfanylcysteine | intracellular | 2.8.1.7 | BN43_30576 or BN43_60004 | -
ATP:4-amino-2-methyl-5-phosphomethylpyrimidine phosphotransferase | 2-Methyl-4-amino-5-hydroxymethylpyrimidine diphosphate + ADP <-> ATP + 4-amino-2-methyl-5-phosphonatomethylpyrimidine(2-) | intracellular | 2.7.4.7 | BN43_10456 | -
ATP:4-amino-5-hydroxymethyl-2-methylpyrimidine 5-phosphotransferase | H(+) + ADP + 4-amino-2-methyl-5-phosphonatomethylpyrimidine(2-) <-> ATP + 4-amino-5-hydroxymethyl-2-methylpyrimidine | intracellular | 2.7.1.49 | BN43_10456 | -
R03472 | 4-amino-5-hydroxymethyl-2-methylpyrimidine <-> 5-amino-1-(5-phosphonato-D-ribosyl)imidazol-3-ium | intracellular | - | BN43_10457 | -
2-methyl-4-amino-5-hydroxymethylpyrimidine-diphosphate:4-methyl-5-(2-phosphoethyl)-thiazole 2-methyl-4-aminopyridine-5-methenyltransferase | H(+) + 2-Methyl-4-amino-5-hydroxymethylpyrimidine diphosphate + 4-methyl-5-(2-phosphonatooxyethyl)thiazole(2-) <-> diphosphate(3-) + thiamine(1+) monophosphate(2-) | intracellular | 2.5.1.3 | BN43_10447 | -
ATP:thiamin-phosphate phosphotransferase | ATP + thiamine(1+) monophosphate(2-) <-> ADP + Thiamine diphosphate | intracellular | 2.7.4.16 | BN43_40687 | -
Thiamin diphosphate phosphohydrolase | H2O + Thiamine diphosphate <-> H(+) + thiamine(1+) monophosphate(2-) + phosphate | intracellular | 3.6.1.15 | BN43_40687 | -
1-Deoxy-D-xylulose-5-phosphate pyruvate-lyase (carboxylating) | H(+) + pyruvate + D-glyceraldehyde 3-phosphate <-> CO(2) + 1-deoxy-D-xylulose 5-phosphate(2-) | intracellular | 2.2.1.7 | BN43_40354 or BN43_70035 | -

Genes: BN43_40687, BN43_10448, BN43_30576, BN43_60004, BN43_10457, BN43_10456, BN43_10447, BN43_40354, BN43_70035